reduced_model_S14 (LewisLabUCSD/iCHO3K): NAD METABOLISM
Organism: an organism or community that the file does not name
25 reactions and 48 genes.

1. glyceraldehyde-3-phosphate dehydrogenase (NADH Repair) (GAPD2)
   h2o + NADH -> (R)-Nadhx(2-)  (mitochondrion)
   Genes: Gapdh

2. NAD(P)h_x epimerase (NAX1)
   (R)-Nadhx(2-) -> (6s)-6-beta-hydroxy-1,4,5,6-tetrahydronicotinamide-adenine dinucleotide  (mitochondrion)
   Genes: Naxe

3. NAD(P)h_x dehydratase (NAXE1)
   atp c10h12n5o13p3 + (6s)-6-beta-hydroxy-1,4,5,6-tetrahydronicotinamide-adenine dinucleotide -> H+ + NADH + adp c10h12n5o10p2 + phosphate  (mitochondrion)
   Genes: Naxd

4. glyceraldehyde-3-phosphate dehydrogenase (NADPH Repair) (GAPD3)
   h2o + NADPH -> (R)-Nadphx  (mitochondrion)
   Genes: Gapdh

5. NAD(P)h_x epimerase (NAX2)
   (R)-Nadphx -> (S)-Nadphx  (mitochondrion)
   Genes: Naxe

6. NAD(P)h_x dehydratase (NAXE2)
   atp c10h12n5o13p3 + (S)-Nadphx -> H+ + NADPH + adp c10h12n5o10p2 + phosphate  (mitochondrion)
   Genes: Naxd

7. NAD kinase, mitochondrial (NADKm), EC 2.7.1.23
   NAD+ + atp c10h12n5o13p3 -> H+ + NADP+ + adp c10h12n5o10p2  (mitochondrion)
   Genes: Nadk2

8. BiGGRxn71
   h2o [mitochondrion] + NAD+ [mitochondrion] <-> H+ [mitochondrion] + adpribose c15h21n5o14p2 [cytosol] + nicotinamide [mitochondrion]
   Genes: Sirt4 or Sirt7 or Sirt3 or Sirt1 or Acer3 or Sirt5 or Sirt2 or Naaa

9. BiGGRxn72
   h2o + NADP+ <-> NAD+ + phosphate  (mitochondrion)
   Genes: Ctdspl2 or Inpp5f or LOC100758638 or Ptpdc1 or Pxylp1 or Sgpp2 or Sacm1l or Fig4 or Plpp6 or LOC107977536 or LOC107977589

10. Acid Phosphatase (HMR_4270)
   h2o + NADP+ -> NAD+ + phosphate  (cytosol)
   Genes: Noct or Acp3

11. NAD+:Protein-L-Arginine ADP-D-Ribosyltransferase (HMR_7623)
   NAD+ + protein-l-arginine -> H+ + protein-omega-n-(adenosine-5'-diphosphate-d-ribosyl)-l-arginine + nicotinamide  (cytosol)
   Genes: Sirt6 or Art4 or Art1 or Art5

12. NMN synthetase (NMNS), EC 2.4.2.12
   H+ + 5-phospho-alpha-d-ribose 1-diphosphate + nicotinamide -> diphosphate + nmn c11h14n2o8p  (cytosol)
   Genes: Nampt

13. purine-nucleoside phosphorylase (PNP), EC 2.4.2, 2.4.2.1
   phosphate + n ribosylnicotinamide c11h15n2o5 <-> H+ + alpha-d-ribose 1-phosphate + nicotinamide  (cytosol)
   Genes: Pnp

14. nucleotide phosphatase (NP1), EC 2.4.2.1
   H+ + alpha-d-ribose 1-phosphate + nicotinate -> phosphate + nicotinate d-ribonucleoside  (cytosol)
   Genes: Pnp

15. Nicotinate D-Ribonucleoside Kinase (NICRNS), EC 2.7.1.173
   atp c10h12n5o13p3 + nicotinate d-ribonucleoside -> H+ + adp c10h12n5o10p2 + nicotinate d-ribonucleotide  (cytosol)

16. nicotinate phosphoribosyltransferase (NACPRT)
   atp c10h12n5o13p3 + h2o + 5-phospho-alpha-d-ribose 1-diphosphate + nicotinate <-> diphosphate + phosphate + adp c10h12n5o10p2 + nicotinate d-ribonucleotide  (cytosol)
   Genes: Naprt

17. Nicotinate-Nucleotide Adenylyltransferase (NNATr), EC 2.7.7.1, 2.7.7.18
   atp c10h12n5o13p3 + H+ + nicotinate d-ribonucleotide -> diphosphate + deamino-nad+  (cytosol)
   Genes: Nmnat3 or Nmnat2 or Nmnat2 or Nmnat1

18. Deamino-NAD+ nucleotidohydrolase Nicotinate and nicotinamide metabolism EC:3.6.1.9 (DNADDP), EC 3.6.1.22
   h2o + deamino-nad+ -> amp c10h12n5o7p + 2 H+ + nicotinate d-ribonucleotide  (cytosol)
   Genes: Enpp1 or Enpp3

19. Nicotinate D-Ribonucleotide Phosphohydrolase (NT5C), EC 3.1.3.-, 3.1.3.5
   h2o + nicotinate d-ribonucleotide -> phosphate + nicotinate d-ribonucleoside  (cytosol)
   Genes: Nt5e or Nt5c2 or Nt5c1a or Nt5c or Nt5c1b or Nt5c3a

20. NAD kinase (NADK), EC 2.7.1.23
   atp c10h12n5o13p3 + NAD+ -> H+ + NADP+ + adp c10h12n5o10p2  (cytosol)
   Genes: Nadk

21. nicotinamide-nucleotide adenylyltransferase (NMNATn), EC 2.7.7.1, 2.7.7.18
   H+ + atp c10h12n5o13p3 + nmn c11h14n2o8p -> diphosphate + NAD+  (nucleus)
   Genes: Nmnat1 or Nmnat2

22. nicotinate-nucleotide adenylyltransferase (NNATn), EC 2.7.7.1, 2.7.7.18
   H+ + atp c10h12n5o13p3 + nicotinate d-ribonucleotide -> diphosphate + deamino-nad+  (nucleus)
   Genes: Nmnat1

23. Deamido-NAD+:Ammonia Ligase (AMP-Forming) (HMR_4278)
   atp c10h12n5o13p3 + deamino-nad+ + ammonium -> H+ + diphosphate + NAD+ + amp c10h12n5o7p  (nucleus)
   Genes: Nadsyn1

24. nicotinate-nucleotide diphosphorylase (carboxylating) (NNDPR), EC 2.4.2.19
   2 H+ + 5-phospho-alpha-d-ribose 1-diphosphate + quinolinic acid -> diphosphate + co2 + nicotinate d-ribonucleotide  (cytosol)
   Genes: Qprt

25. ribosylnicotinamide kinase (RNMK), EC 2.7.1.22
   atp c10h12n5o13p3 + n ribosylnicotinamide c11h15n2o5 -> H+ + adp c10h12n5o10p2 + nmn c11h14n2o8p  (cytosol)
   Genes: LOC100751894 or Nmrk2